AGORA2 Eisenbergiella nov ERR2221109: Fatty acid oxidation
Organism: Eisenbergiella nov ERR2221109
8 reactions and 6 genes.

- Acetyl-CoA + Butanoyl-CoA ⇌ 3-Oxohexanoyl-CoA + CoA in the cytosol. acetyl-CoA C-acyltransferase (butanoyl-CoA) (r) (EC 2.3.1.16), encoded by (ERR2221109.contigs.RAST.CDS.2980 or ERR2221109.contigs.RAST.CDS.3579) or (ERR2221109.contigs.RAST.CDS.2980 or ERR2221109.contigs.RAST.CDS.3579).
- Acetyl-CoA + Hexanoyl-CoA (n-C6:0CoA) ⇌ 3-Oxooctanoyl-CoA + CoA in the cytosol. acetyl-CoA C-acyltransferase (hexanoyl-CoA) (r) (EC 2.3.1.16), encoded by ERR2221109.contigs.RAST.CDS.2980 or ERR2221109.contigs.RAST.CDS.3579.
- Acetyl-CoA + Octanoyl-CoA (n-C8:0CoA) ⇌ 3-Oxodecanoyl-CoA + CoA in the cytosol. acetyl-CoA C-acyltransferase (octanoyl-CoA) (r) (EC 2.3.1.16), encoded by ERR2221109.contigs.RAST.CDS.2980 or ERR2221109.contigs.RAST.CDS.3579.
- Acetyl-CoA + Decanoyl-CoA (n-C10:0CoA) ⇌ 3-Oxododecanoyl-CoA + CoA in the cytosol. acetyl-CoA C-acyltransferase (decanoyl-CoA) (r) (EC 2.3.1.16), encoded by ERR2221109.contigs.RAST.CDS.3579 or ERR2221109.contigs.RAST.CDS.2980.
- Acetyl-CoA + Dodecanoyl-CoA (n-C12:0CoA) ⇌ 3-Oxotetradecanoyl-CoA + CoA in the cytosol. acetyl-CoA C-acyltransferase (dodecanoyl-CoA) (r) (EC 2.3.1.16), encoded by ERR2221109.contigs.RAST.CDS.3579 or ERR2221109.contigs.RAST.CDS.2980.
- Acetyl-CoA + Tetradecanoyl-CoA (n-C14:0CoA) ⇌ 3-oxopalmitoyl-CoA(4-) + CoA in the cytosol. acetyl-CoA C-acyltransferase (tetradecanoyl-CoA) (r) (EC 2.3.1.16), encoded by ERR2221109.contigs.RAST.CDS.3579 or ERR2221109.contigs.RAST.CDS.2980.
- acyl carrier protein + Acetyl-CoA ⇌ Acetyl-ACP + CoA in the cytosol. Acetyl Coenzyme A Acp Transacylase (EC 2.3.1.38), encoded by ERR2221109.contigs.RAST.CDS.2940 and ERR2221109.contigs.RAST.CDS.2937.
- acyl carrier protein + Malonyl-CoA ⇌ CoA + Malonyl-[acyl-carrier protein] in the cytosol. Malonyl Coenzyme A-Acp Transacylase (EC 2.3.1.85), encoded by ERR2221109.contigs.RAST.CDS.2935 or ERR2221109.contigs.RAST.CDS.3760.